SRR9222262.asm1 (Gibbons-Lab/2021_microbiome_course_data): Riboflavin metabolism
Organism: an organism or community that the file does not name
3 reactions and 3 genes.
The model file names no subsystems; reactions are grouped by the subsystem or pathway that their identifiers have in BiGG, VMH, KEGG or MetaCyc, so a group may be only a fragment of its pathway.

- FMN C17H19N4O9P + H2O → Phosphate + Riboflavin C17H20N4O6 in the cytosol. Acid phosphatase (FMN) (EC 3.1.3.102, 3.1.3.2), encoded by k141_77_149. Rhea 35587, 35588; KEGG R00548; MetaNetX MNXR95393.
- GTP + 3 H2O → 2 5 Diamino 6 hydroxy 4 5 phosphoribosylamino pyrimidine + Formate + 2 H+ + Diphosphate in the cytosol. GTP cyclohydrolase II, encoded by k141_53_96. MetaNetX MNXR100454.
- 2 5 Diamino 6 hydroxy 4 5 phosphoribosylamino pyrimidine + H2O + H+ → 5-Amino-6-(5'-phosphoribosylamino)uracil + Ammonium in the cytosol. Diaminohydroxyphosphoribosylaminopyrimidine deaminase, encoded by k141_21_291. MetaNetX MNXR97430.

Genes: k141_77_149, k141_21_291, k141_53_96